699036.5.PATRIC.KEGGprot.bhi (csbl/cdifficile_diet_interactions): Monoterpenoid biosynthesis
Organism: an organism or community that the file does not name
4 reactions and 1 gene.
The model file names no subsystems; reactions are grouped by the subsystem or pathway that their identifiers have in BiGG, VMH, KEGG or MetaCyc, so a group may be only a fragment of its pathway.

1. (-)-Limonene,NADPH:oxygen oxidoreductase (6-hydroxylating), EC 1.14.13.48
   Limonene + NADPH + O2 + H+ → (-)-trans-Carveol + H2O + NADP  (cytosol)
   Genes: ag:AAC25032

2. Carveol Dehydrogenase, EC 1.1.1.243
   NADP + (-)-trans-Carveol ⇌ Carvol + NADPH + H+  (cytosol)
   Genes: ag:AAC25032

3. (-)-Limonene,NADPH:oxygen oxidoreductase (7-hydroxylating), EC 1.14.13.49
   NADPH + O2 + H+ + Limonene → Perillyl alcohol + H2O + NADP  (cytosol)
   Genes: ag:AAC25032

4. Geranyl-Diphosphate Diphosphate-Lyase [Cyclizing, (-)-Endo-Fenchol-Forming], EC 4.2.3.10
   H2O + Geranyldiphosphate ⇌ Fenchyl alcohol + PPi + H+  (cytosol)